Cysteine and methionine metabolism in Nocardia farcinica
Subsystem of KBase model GCF_001182745.1, a genome-scale metabolic model of Nocardia farcinica. It holds 20 reactions and 23 genes.
The model file names no subsystems; reactions are grouped by the subsystem or pathway that their identifiers have in BiGG, VMH, KEGG or MetaCyc, so a group may be only a fragment of its pathway.

1. Acetyl-CoA:L-homoserine O-acetyltransferase (rxn01303_c0), EC 2.3.1.31
   Acetyl-CoA + L-Homoserine → CoA + O-Acetyl-L-homoserine  (cytosol)
   Genes: AMO33_RS15650

2. O-acetyl-L-homoserine acetate-lyase (L-homocysteine forming) (rxn06078_c0)
   H2S2O3 + O-Acetyl-L-homoserine + trdrd → Acetate + H+ + Sulfite + Homocysteine + trdox  (cytosol)
   Genes: AMO33_RS21915 and AMO33_RS02190

3. 5-Methyltetrahydropteroyltri-L-glutamate:L-homocysteine S-methyltransferase (rxn03052_c0), EC 2.1.1.14
   Homocysteine + 5-Methyltetrahydropteroyltri-L-glutamate ⇌ L-Methionine + Tetrahydropteroyltri-L-glutamate  (cytosol)
   Genes: AMO33_RS22610 and AMO33_RS23775

4. ATP:L-methionine S-adenosyltransferase (rxn00126_c0), EC 2.5.1.6
   H2O + ATP + L-Methionine → Phosphate + PPi + S-Adenosyl-L-methionine + H+  (cytosol)
   Genes: AMO33_RS02105

5. S-adenosyl-L-methionine carboxy-lyase [(5-deoxy-5-adenosyl)(3-aminopropyl)methylsulfonium-forming] (rxn00127_c0), EC 4.1.1.50
   S-Adenosyl-L-methionine + H+ → CO2 + S-Adenosylmethioninamine  (cytosol)
   Genes: AMO33_RS00555

6. S-Adenosylmethioninamine:putrescine 3-aminopropyltransferase (rxn01406_c0), EC 2.5.1.16
   Putrescine + S-Adenosylmethioninamine → H+ + 5-Methylthioadenosine + Spermidine  (cytosol)
   Genes: AMO33_RS02660 and AMO33_RS00555

7. S-methyl-5'-thioadenosine:phosphate S-methyl-5-thio-alpha-D-ribosyl-transferase (rxn01022_c0), EC 2.4.2.28
   Phosphate + 5-Methylthioadenosine ⇌ Adenine + methylthioribose-1-phosphate  (cytosol)
   Genes: AMO33_RS16025

8. 5-Methylthio-5-deoxy-D-ribose-1-phosphate ketol-isomerase (rxn03057_c0), EC 5.3.1.23
   methylthioribose-1-phosphate ⇌ methylthioribulose-1-phosphate  (cytosol)
   Genes: AMO33_RS26175 and AMO33_RS13070

9. S-Methyl-5-thio-D-ribulose-1-phosphate hydro-lyase (rxn05104_c0), EC 4.2.1.109
   methylthioribulose-1-phosphate → H2O + 2,3-diketo5-methylthio-1-phosphopentane  (cytosol)

10. 2,3-diketo-5-methylthiopentyl-1-phosphate keto---enol-isomerase (rxn05105_c0), EC 3.1.3.77, 5.3.2.5
   2,3-diketo5-methylthio-1-phosphopentane ⇌ 2-Hydroxy-3-keto-5-methylthiopentenyl-1-phosphate  (cytosol)
   Genes: AMO33_RS26165

11. 2-hydroxy-5-(methylthio)-3-oxopent-1-enyl phosphate phosphohydrolase (rxn05106_c0), EC 3.1.3.77, 3.1.3.87
   H2O + 2-Hydroxy-3-keto-5-methylthiopentenyl-1-phosphate → Phosphate + 1,2-dihydroxy-3-keto-5-methylthiopentene  (cytosol)
   Genes: AMO33_RS26165

12. 1,2-dihydroxy-5-(methylthio)pent-1-en-3-one:oxygen oxidoreductase (formate-forming) (rxn05092_c0), EC 1.13.11.54
   O2 + 1,2-dihydroxy-3-keto-5-methylthiopentene → Formate + 2 H+ + 4-methylthio 2-oxobutyrate  (cytosol)
   Genes: AMO33_RS26170 and AMO33_RS13065

13. 2-keto-4-methylthiobutyrate transamination (rxn05108_c0), EC 2.6.1.5, 2.6.1.57
   L-Glutamate + 4-methylthio 2-oxobutyrate ⇌ 2-Oxoglutarate + L-Methionine  (cytosol)
   Genes: AMO33_RS17465

14. L-methionine:oxidized-thioredoxin S-oxidoreductase (rxn06077_c0), EC 1.8.4.13, 1.8.4.14
   H2O + L-Methionine + trdox ⇌ L-Methionine S-oxide + trdrd  (cytosol)
   Genes: AMO33_RS04100

15. 5-Methyltetrahydrofolate:L-homocysteine S-methyltransferase (rxn00693_c0), EC 2.1.1.13
   Homocysteine + 5-Methyltetrahydrofolate ⇌ L-Methionine + Tetrahydrofolate  (cytosol)
   Genes: AMO33_RS04260

16. S-Adenosyl-L-homocysteine hydrolase (rxn00141_c0), EC 3.3.1.1
   H2O + S-Adenosyl-homocysteine ⇌ Homocysteine + Adenosine  (cytosol)
   Genes: AMO33_RS25810

17. O-acetyl-L-homoserine:hydrogen sulfide S-(3-amino-3-carboxypropyl)transferase (rxn00952_c0), EC 2.5.1.49, 4.2.99.10
   H2S + O-Acetyl-L-homoserine → Acetate + Homocysteine  (cytosol)
   Genes: AMO33_RS21915 and AMO33_RS02190

18. O3-acetyl-L-serine:hydrogen-sulfide 2-amino-2-carboxyethyltransferase (rxn00649_c0), EC 2.5.1.47, 2.5.1.65
   H2S + O-Acetyl-L-serine → Acetate + L-Cysteine  (cytosol)
   Genes: AMO33_RS24505 or (AMO33_RS23005 and AMO33_RS07470 and AMO33_RS14790)

19. L-Cysteine hydrogen-sulfide-lyase (deaminating; pyruvate-forming) (rxn00566_c0), EC 4.1.99.1, 4.4.1.1, 4.4.1.28
   H2O + L-Cysteine → NH3 + Pyruvate + H+ + H2S  (cytosol)
   Genes: AMO33_RS24700

20. O4-succinyl-L-homoserine:hydrogen sulfide S-(3-amino-3-carboxypropyl)transferase (rxn05957_c0), EC 2.5.1.-, 2.5.1.48
   H2S + O-Succinyl-L-homoserine → Succinate + Homocysteine  (cytosol)
   Genes: AMO33_RS21915 and AMO33_RS02190